One subsystem of AGORA2 Bacillus atrophaeus 1013 2, a genome-scale metabolic model of Bacillus atrophaeus 1013 2, version 2.01: 145 reactions and 30 genes (part 2 of 2).

reaction | equation | compartment | EC | gene rule | PMID
14-methyl-3-oxo-pentadecanoyl-ACPNADP+ oxidoreductase | 14-methyl-3-oxo-pentadecanoyl-ACP + proton + Nicotinamide adenine dinucleotide phosphate - reduced <=> 14-methyl-3-hydroxy-pentadecanoyl-ACP + Nicotinamide adenine dinucleotide phosphate | cytosol | 1.1.1.100 | BATR132_RS15410 or BATR132_RS12570 or BATR132_RS08405 or BATR132_RS18885 or BATR132_RS07500 | -
12-methyl-trans-tridec-2-enoyl-ACPNAD+ oxidoreductase (A-specific) | 12-methyl-trans-tridec-2-enoyl-ACP + proton + Nicotinamide adenine dinucleotide - reduced => 12-methyl-tridecanoyl-ACP + Nicotinamide adenine dinucleotide | cytosol | 1.3.1.9 | BATR132_RS03390 | -
enoyl-[acyl-carrier-protein] reductase (NADH) (n-C14:0) | proton + Nicotinamide adenine dinucleotide - reduced + trans-Tetradec-2-enoyl-[acyl-carrier protein] => Myristoyl-ACP (n-C14:0ACP) + Nicotinamide adenine dinucleotide | cytosol | 1.3.1.9 | BATR132_RS03390 | -
3-oxoacyl-[acyl-carrier-protein] synthase (n-C16:0) | proton + Malonyl-[acyl-carrier protein] + Myristoyl-ACP (n-C14:0ACP) => 3-Oxohexadecanoyl-[acyl-carrier protein] + acyl carrier protein + Carbon dioxide | cytosol | 2.3.1.41 | (BATR132_RS03595 or BATR132_RS04135) and (BATR132_RS03590 or BATR132_RS18875) | -
3-oxoacyl-[acyl-carrier-protein] reductase (n-C16:0) | 3-Oxohexadecanoyl-[acyl-carrier protein] + proton + Nicotinamide adenine dinucleotide phosphate - reduced <=> R-3-hydroxypalmitoyl-[acyl-carrier protein] + Nicotinamide adenine dinucleotide phosphate | cytosol | 1.1.1.100 | BATR132_RS07500 or BATR132_RS18885 or BATR132_RS08405 or BATR132_RS12570 or BATR132_RS15410 | -
enoyl-[acyl-carrier-protein] reductase (NADPH) (n-C14:0) | proton + Nicotinamide adenine dinucleotide phosphate - reduced + trans-Tetradec-2-enoyl-[acyl-carrier protein] => Myristoyl-ACP (n-C14:0ACP) + Nicotinamide adenine dinucleotide phosphate | cytosol | 1.3.1.10 | BATR132_RS17855 | -
14mtpentdec2eACP[c][e]:nad[c]P+ oxidoreductase (A-specific) | 14-methyl-trans-pentadec-2-enoyl-ACP + proton + Nicotinamide adenine dinucleotide phosphate - reduced => 14-methyl-pentadecanoyl-ACP + Nicotinamide adenine dinucleotide phosphate | cytosol | 1.3.1.10 | BATR132_RS17855 | -
14-methyl-trans-pentadec-2-enoyl-ACPNAD+ oxidoreductase (A-specific) | 14-methyl-trans-pentadec-2-enoyl-ACP + proton + Nicotinamide adenine dinucleotide - reduced => 14-methyl-pentadecanoyl-ACP + Nicotinamide adenine dinucleotide | cytosol | 1.3.1.9 | BATR132_RS03390 | -
enoyl-[acyl-carrier-protein] reductase (NADH) (n-C16:0) | proton + Nicotinamide adenine dinucleotide - reduced + trans-Hexadec-2-enoyl-[acyl-carrier protein] => Nicotinamide adenine dinucleotide + Palmitoyl-ACP (n-C16:0ACP) | cytosol | 1.3.1.9 | BATR132_RS03390 | -
3-oxoacyl-[acyl-carrier-protein] synthase (n-C18:0) | proton + Malonyl-[acyl-carrier protein] + Palmitoyl-ACP (n-C16:0ACP) => 3-Oxooctadecanoyl-[acyl-carrier protein] + acyl carrier protein + Carbon dioxide | cytosol | 2.3.1.41 | (BATR132_RS04135 or BATR132_RS03595) and (BATR132_RS03590 or BATR132_RS18875) | -
3-oxoacyl-[acyl-carrier-protein] reductase (n-C18:0) | 3-Oxooctadecanoyl-[acyl-carrier protein] + proton + Nicotinamide adenine dinucleotide phosphate - reduced <=> (R)-3-Hydroxyoctadecanoyl-[acyl-carrier protein] + Nicotinamide adenine dinucleotide phosphate | cytosol | 1.1.1.100 | BATR132_RS15410 or BATR132_RS12570 or BATR132_RS08405 or BATR132_RS18885 or BATR132_RS07500 | -
enoyl-[acyl-carrier-protein] reductase (NADPH) (n-C16:0) | proton + Nicotinamide adenine dinucleotide phosphate - reduced + trans-Hexadec-2-enoyl-[acyl-carrier protein] => Nicotinamide adenine dinucleotide phosphate + Palmitoyl-ACP (n-C16:0ACP) | cytosol | 1.3.1.10 | BATR132_RS17855 | -
enoyl-[acyl-carrier-protein] reductase (NADH) (n-C18:0) | proton + Nicotinamide adenine dinucleotide - reduced + trans-octadec-2-enoyl-[acyl-carrier protein] => Nicotinamide adenine dinucleotide + Octadecanoyl-ACP (n-C18:0ACP) | cytosol | 1.3.1.9 | BATR132_RS03390 | -
enoyl-[acyl-carrier-protein] reductase (NADPH) (n-C18:0) | proton + Nicotinamide adenine dinucleotide phosphate - reduced + trans-octadec-2-enoyl-[acyl-carrier protein] => Nicotinamide adenine dinucleotide phosphate + Octadecanoyl-ACP (n-C18:0ACP) | cytosol | 1.3.1.10 | BATR132_RS17855 | -
enoyl-[acyl-carrier-protein] reductase (NADH) (n-C4:0) | But-2-enoyl-[acyl-carrier protein] + proton + Nicotinamide adenine dinucleotide - reduced => Butyryl-ACP (n-C4:0ACP) + Nicotinamide adenine dinucleotide | cytosol | 1.3.1.9 | BATR132_RS03390 | -
3-oxoacyl-[acyl-carrier-protein] synthase (n-C6:0) | Butyryl-ACP (n-C4:0ACP) + proton + Malonyl-[acyl-carrier protein] => 3-Oxohexanoyl-[acyl-carrier protein] + acyl carrier protein + Carbon dioxide | cytosol | 2.3.1.41 | (BATR132_RS04135 or BATR132_RS03595) and (BATR132_RS18875 or BATR132_RS03590) | -
3-oxoacyl-[acyl-carrier-protein] reductase (n-C6:0) | 3-Oxohexanoyl-[acyl-carrier protein] + proton + Nicotinamide adenine dinucleotide phosphate - reduced <=> (R)-3-Hydroxyhexanoyl-[acyl-carrier protein] + Nicotinamide adenine dinucleotide phosphate | cytosol | 1.1.1.100 | BATR132_RS12570 or BATR132_RS15410 or BATR132_RS08405 or BATR132_RS18885 or BATR132_RS07500 | -
enoyl-[acyl-carrier-protein] reductase (NADPH) (n-C4:0) | But-2-enoyl-[acyl-carrier protein] + proton + Nicotinamide adenine dinucleotide phosphate - reduced => Butyryl-ACP (n-C4:0ACP) + Nicotinamide adenine dinucleotide phosphate | cytosol | 1.3.1.10 | BATR132_RS17855 | -
4mtpent2eACP[c][e]:nad[c]P+ oxidoreductase (A-specific) | 4-methyl-trans-pent-2-enoyl-ACP + proton + Nicotinamide adenine dinucleotide phosphate - reduced => 4-methyl-pentanoyl-ACP + Nicotinamide adenine dinucleotide phosphate | cytosol | 1.3.1.10 | BATR132_RS17855 | -
4-methyl-pentanoyl-ACPmalonyl-[acyl-carrier-protein] C-acyltransferase (decarboxylating) | 4-methyl-pentanoyl-ACP + proton + Malonyl-[acyl-carrier protein] => 6-methyl-3-oxo-heptanoyl-ACP + acyl carrier protein + Carbon dioxide | cytosol | 2.3.1.41 | (BATR132_RS04135 or BATR132_RS03595) and (BATR132_RS03590 or BATR132_RS18875) | -
6-methyl-3-oxo-heptanoyl-ACPNADP+ oxidoreductase | 6-methyl-3-oxo-heptanoyl-ACP + proton + Nicotinamide adenine dinucleotide phosphate - reduced <=> 6-methyl-3-hydroxy-heptanoyl-ACP + Nicotinamide adenine dinucleotide phosphate | cytosol | 1.1.1.100 | BATR132_RS18885 or BATR132_RS07500 or BATR132_RS08405 or BATR132_RS15410 or BATR132_RS12570 | -
4-methyl-trans-pent-2-enoyl-ACPNAD+ oxidoreductase (A-specific) | 4-methyl-trans-pent-2-enoyl-ACP + proton + Nicotinamide adenine dinucleotide - reduced => 4-methyl-pentanoyl-ACP + Nicotinamide adenine dinucleotide | cytosol | 1.3.1.9 | BATR132_RS03390 | -
enoyl-[acyl-carrier-protein] reductase (NADH) (n-C6:0) | proton + Nicotinamide adenine dinucleotide - reduced + trans-Hex-2-enoyl-[acyl-carrier protein] => Hexanoyl-ACP (n-C6:0ACP) + Nicotinamide adenine dinucleotide | cytosol | 1.3.1.9 | BATR132_RS03390 | -
3-oxoacyl-[acyl-carrier-protein] synthase (n-C8:0) | proton + Hexanoyl-ACP (n-C6:0ACP) + Malonyl-[acyl-carrier protein] => 3-Oxooctanoyl-[acyl-carrier protein] + acyl carrier protein + Carbon dioxide | cytosol | 2.3.1.41 | (BATR132_RS04135 or BATR132_RS03595) and (BATR132_RS03590 or BATR132_RS18875) | -
3-oxoacyl-[acyl-carrier-protein] reductase (n-C8:0) | 3-Oxooctanoyl-[acyl-carrier protein] + proton + Nicotinamide adenine dinucleotide phosphate - reduced <=> (R)-3-Hydroxyoctanoyl-[acyl-carrier protein] + Nicotinamide adenine dinucleotide phosphate | cytosol | 1.1.1.100 | BATR132_RS07500 or BATR132_RS18885 or BATR132_RS08405 or BATR132_RS15410 or BATR132_RS12570 | -
enoyl-[acyl-carrier-protein] reductase (NADPH) (n-C6:0) | proton + Nicotinamide adenine dinucleotide phosphate - reduced + trans-Hex-2-enoyl-[acyl-carrier protein] => Hexanoyl-ACP (n-C6:0ACP) + Nicotinamide adenine dinucleotide phosphate | cytosol | 1.3.1.10 | BATR132_RS17855 | -
6mthept2eACP[c][e]:nad[c]P+ oxidoreductase (A-specific) | 6-methyl-trans-hept-2-enoyl-ACP + proton + Nicotinamide adenine dinucleotide phosphate - reduced => 6-methyl-heptanoyl-ACP + Nicotinamide adenine dinucleotide phosphate | cytosol | 1.3.1.10 | BATR132_RS17855 | -
6-methyl-heptanoyl-ACPmalonyl-[acyl-carrier-protein] C-acyltransferase (decarboxylating) | 6-methyl-heptanoyl-ACP + proton + Malonyl-[acyl-carrier protein] => 8-methyl-3-oxo-nonanoyl-ACP + acyl carrier protein + Carbon dioxide | cytosol | 2.3.1.41 | (BATR132_RS03590 or BATR132_RS18875) and (BATR132_RS03595 or BATR132_RS04135) | -
8-methyl-3-oxo-nonanoyl-ACPNADP+ oxidoreductase | 8-methyl-3-oxo-nonanoyl-ACP + proton + Nicotinamide adenine dinucleotide phosphate - reduced <=> 8-methyl-3-hydroxy-nonanoyl-ACP + Nicotinamide adenine dinucleotide phosphate | cytosol | 1.1.1.100 | BATR132_RS08405 or BATR132_RS15410 or BATR132_RS12570 or BATR132_RS07500 or BATR132_RS18885 | -
6-methyl-trans-hept-2-enoyl-ACPNAD+ oxidoreductase (A-specific) | 6-methyl-trans-hept-2-enoyl-ACP + proton + Nicotinamide adenine dinucleotide - reduced => 6-methyl-heptanoyl-ACP + Nicotinamide adenine dinucleotide | cytosol | 1.3.1.9 | BATR132_RS03390 | -
enoyl-[acyl-carrier-protein] reductase (NADH) (n-C8:0) | proton + Nicotinamide adenine dinucleotide - reduced + trans-Oct-2-enoyl-[acyl-carrier protein] => Nicotinamide adenine dinucleotide + Octanoyl-ACP (n-C8:0ACP) | cytosol | 1.3.1.9 | BATR132_RS03390 | -
3-oxoacyl-[acyl-carrier-protein] synthase (n-C10:0) | proton + Malonyl-[acyl-carrier protein] + Octanoyl-ACP (n-C8:0ACP) => 3-Oxodecanoyl-[acyl-carrier protein] + acyl carrier protein + Carbon dioxide | cytosol | 2.3.1.41 | (BATR132_RS04135 or BATR132_RS03595) and (BATR132_RS18875 or BATR132_RS03590) | -
3-oxoacyl-[acyl-carrier-protein] reductase (n-C10:0) | 3-Oxodecanoyl-[acyl-carrier protein] + proton + Nicotinamide adenine dinucleotide phosphate - reduced <=> (R)-3-Hydroxydecanoyl-[acyl-carrier protein] + Nicotinamide adenine dinucleotide phosphate | cytosol | 1.1.1.100 | BATR132_RS07500 or BATR132_RS18885 or BATR132_RS08405 or BATR132_RS12570 or BATR132_RS15410 | -
enoyl-[acyl-carrier-protein] reductase (NADPH) (n-C8:0) | proton + Nicotinamide adenine dinucleotide phosphate - reduced + trans-Oct-2-enoyl-[acyl-carrier protein] => Nicotinamide adenine dinucleotide phosphate + Octanoyl-ACP (n-C8:0ACP) | cytosol | 1.3.1.10 | BATR132_RS17855 | -
8mtnon2eACP[c][e]:nad[c]P+ oxidoreductase (A-specific) | 8-methyl-trans-non-2-enoyl-ACP + proton + Nicotinamide adenine dinucleotide phosphate - reduced => 8-methyl-nonanoyl-ACP + Nicotinamide adenine dinucleotide phosphate | cytosol | 1.3.1.10 | BATR132_RS17855 | -
8-methyl-nonanoyl-ACPmalonyl-[acyl-carrier-protein] C-acyltransferase (decarboxylating) | 8-methyl-nonanoyl-ACP + proton + Malonyl-[acyl-carrier protein] => 10-methyl-3-oxo-undecanoyl-ACP + acyl carrier protein + Carbon dioxide | cytosol | 2.3.1.41 | (BATR132_RS03590 or BATR132_RS18875) and (BATR132_RS03595 or BATR132_RS04135) | -
10-methyl-3-oxo-undecanoyl-ACPNADP+ oxidoreductase | 10-methyl-3-oxo-undecanoyl-ACP + proton + Nicotinamide adenine dinucleotide phosphate - reduced <=> 10-methyl-3-hydroxy-undecanoyl-ACP + Nicotinamide adenine dinucleotide phosphate | cytosol | 1.1.1.100 | BATR132_RS15410 or BATR132_RS12570 or BATR132_RS08405 or BATR132_RS07500 or BATR132_RS18885 | -
8-methyl-trans-non-2-enoyl-ACPNAD+ oxidoreductase (A-specific) | 8-methyl-trans-non-2-enoyl-ACP + proton + Nicotinamide adenine dinucleotide - reduced => 8-methyl-nonanoyl-ACP + Nicotinamide adenine dinucleotide | cytosol | 1.3.1.9 | BATR132_RS03390 | -
3-hydroxyacyl-CoA dehydratase (3-hydroxyisobutyryl-CoA) | 2-Methylprop-2-enoyl-CoA + Water => (S)-3-Hydroxyisobutyryl-CoA | cytosol | 4.2.1.17 | BATR132_RS13200 or WP_003328842.1 or BATR132_RS09040 or WP_003327763.1 or WP_003328841.1 or WP_003327703.1 or WP_003325180.1 | -
3-hydroxyacyl-CoA ((R)-3-hydroxybutanoyl-CoA) | (R)-3-hydroxybutanoyl-CoA(4-) <=> crotonoyl-CoA(4-) + Water | cytosol | 4.2.1.55 | WP_003328767.1 | -
3-hydroxyacyl-CoA dehydratase (3-hydroxybutanoyl-CoA) | (S)-3-hydroxybutanoyl-CoA(4-) <=> crotonoyl-CoA(4-) + Water | cytosol | 4.2.1.17 | WP_003327703.1 or WP_003325180.1 or BATR132_RS09040 or WP_003328842.1 or BATR132_RS13200 or WP_003328841.1 or WP_003327763.1 | -
2-Methylprop-2-enoyl-CoA (2-Methylbut-2-enoyl-CoA) | 2-methylcrotonoyl-CoA(4-) + Water <=> (2S,3S)-3-hydroxy-2-methylbutanoyl-CoA(4-) | cytosol | 4.2.1.17 | (WP_003327703.1 or WP_003325180.1 or BATR132_RS13200 or WP_003328842.1 or BATR132_RS09040 or WP_003327763.1 or WP_003328841.1) or BATR132_RS09540 | -
3-hydroxyacyl-CoA dehydrogenase (2-Methylacetoacetyl-CoA) | (2S,3S)-3-hydroxy-2-methylbutanoyl-CoA(4-) + Nicotinamide adenine dinucleotide <=> 2-methylacetoacetyl-CoA(4-) + proton + Nicotinamide adenine dinucleotide - reduced | cytosol | 1.1.1.35 | ((WP_003327006.1 or BATR132_RS09540) and BATR132_RS09540) or (BATR132_RS09540 or WP_003327006.1) | -
Fatty-Acid- Coenzyme A Ligase (Tetradecanoate) | ATP + Coenzyme A + tetradecanoate (n-C14:0) => AMP + Diphosphate + Tetradecanoyl-CoA (n-C14:0CoA) | cytosol | 6.2.1.3 | BATR132_RS11040 or BATR132_RS08655 or BATR132_RS19890 or BATR132_RS04100 or WP_003325178.1 or BATR132_RS09030 or BATR132_RS16590 or BATR132_RS19880 or WP_003327720.1 | -
C160 Fatty Acid Activation | ATP + Coenzyme A + Hexadecanoate (n-C16:0) => AMP + Palmitoyl-CoA (n-C16:0CoA) + Diphosphate | cytosol | 6.2.1.3 | BATR132_RS11040 or BATR132_RS08655 or BATR132_RS19890 or WP_003325178.1 or BATR132_RS04100 or BATR132_RS09030 or BATR132_RS16590 or BATR132_RS19880 or WP_003327720.1 | -
Fatty-Acid- Coenzyme A Ligase (Hexadecenoate) | ATP + Coenzyme A + Hexadecenoate (n-C16:1) <=> AMP + Hexadecenoyl-CoA (n-C16:1CoA) + Diphosphate | cytosol | - | BATR132_RS19880 or BATR132_RS16590 or BATR132_RS09030 or WP_003327720.1 or BATR132_RS19890 or BATR132_RS08655 or BATR132_RS11040 or WP_003325178.1 or BATR132_RS04100 | -
C180 Fatty Acid Activation | ATP + Coenzyme A + octadecanoate (n-C18:0) => AMP + Diphosphate + Stearoyl-CoA (n-C18:0CoA) | cytosol | 6.2.1.3 | BATR132_RS11040 or BATR132_RS19890 or BATR132_RS08655 or WP_003325178.1 or BATR132_RS04100 or BATR132_RS09030 or BATR132_RS19880 or BATR132_RS16590 or WP_003327720.1 | -
C181 Fatty Acid Activation | ATP + Coenzyme A + octadecenoate (n-C18:1) => AMP + Octadecenoyl-CoA (n-C18:1CoA) + Diphosphate | cytosol | 6.2.1.3 | WP_003327720.1 or BATR132_RS09030 or BATR132_RS16590 or BATR132_RS19880 or WP_003325178.1 or BATR132_RS04100 or BATR132_RS11040 or BATR132_RS08655 or BATR132_RS19890 | -
fatty-acid--CoA ligase (ANTEISO15) | ATP + Coenzyme A + Fatty acid (Anteiso-C15:0) <=> fa4coa,Anteiso-C15:0 CoA Anteisopentadecanoyl-CoA + AMP + Diphosphate | cytosol | 6.2.1.3 | WP_003325178.1 or BATR132_RS04100 or BATR132_RS11040 or BATR132_RS19890 or BATR132_RS08655 or WP_003327720.1 or BATR132_RS09030 or BATR132_RS19880 or BATR132_RS16590 | -
fatty-acid--CoA ligase (ANTEISO17) | ATP + Coenzyme A + Fatty acid (Anteiso-C17:0) <=> fa12coa,Anteiso-C17:0 CoA Anteisoheptadecanoyl-CoA + AMP + Diphosphate | cytosol | 6.2.1.3 | BATR132_RS09030 or BATR132_RS19880 or BATR132_RS16590 or WP_003327720.1 or BATR132_RS11040 or BATR132_RS19890 or BATR132_RS08655 or WP_003325178.1 or BATR132_RS04100 | -
fatty-acid--CoA ligase (ISO14) | ATP + Coenzyme A + Fatty acid (Iso-C14:0) <=> AMP + fa1coa,Iso-C14:0 CoA Isotetradecanoyl-CoA + Diphosphate | cytosol | 6.2.1.3 | WP_003327720.1 or BATR132_RS19880 or BATR132_RS16590 or BATR132_RS09030 or BATR132_RS04100 or WP_003325178.1 or BATR132_RS19890 or BATR132_RS08655 or BATR132_RS11040 | -
fatty-acid--CoA ligase (ISO15) | ATP + Coenzyme A + Fatty acid (Iso-C15:0) <=> AMP + fa3coa,Iso-C15:0 CoA Isopentadecanoyl-CoA + Diphosphate | cytosol | 6.2.1.3 | WP_003327720.1 or BATR132_RS19880 or BATR132_RS16590 or BATR132_RS09030 or BATR132_RS04100 or WP_003325178.1 or BATR132_RS19890 or BATR132_RS08655 or BATR132_RS11040 | -
fatty-acid--CoA ligase (ISO16) | ATP + Coenzyme A + Fatty acid (iso-C16:0) <=> AMP + fa6coa,Iso-C16:0 CoA Isohexadecanoyl-CoA + Diphosphate | cytosol | 6.2.1.3 | BATR132_RS09030 or BATR132_RS16590 or BATR132_RS19880 or WP_003327720.1 or BATR132_RS11040 or BATR132_RS08655 or BATR132_RS19890 or WP_003325178.1 or BATR132_RS04100 | -
fatty-acid--CoA ligase (ISO17) | ATP + Coenzyme A + Fatty acid (Iso-C17:0) <=> AMP + fa11coa, Iso-C17:0 CoA Isoheptadecanoyl-CoA + Diphosphate | cytosol | 6.2.1.3 | BATR132_RS09030 or BATR132_RS16590 or BATR132_RS19880 or WP_003327720.1 or BATR132_RS11040 or BATR132_RS08655 or BATR132_RS19890 or BATR132_RS04100 or WP_003325178.1 | -
3-hydroxyacyl-CoA dehydrogenase (acetoacetyl-CoA) | Acetoacetyl-CoA + proton + Nicotinamide adenine dinucleotide - reduced <=> (S)-3-hydroxybutanoyl-CoA(4-) + Nicotinamide adenine dinucleotide | cytosol | 1.1.1.35 | ((WP_003327006.1 or BATR132_RS09540) and BATR132_RS09540) or (BATR132_RS09540 or WP_003327006.1) | -
3-hydroxyacyl-CoA dehydrogenase (3-oxohexanoyl-CoA) | 3-Oxohexanoyl-CoA + proton + Nicotinamide adenine dinucleotide - reduced <=> (S)-3-Hydroxyhexanoyl-CoA + Nicotinamide adenine dinucleotide | cytosol | 1.1.1.35 | ((WP_003327006.1 or BATR132_RS09540) and BATR132_RS09540) or (WP_003327006.1 or BATR132_RS09540) | -
3-hydroxyacyl-CoA dehydrogenase (3-oxooctanoyl-CoA) | 3-Oxooctanoyl-CoA + proton + Nicotinamide adenine dinucleotide - reduced <=> (S)-3-Hydroxyoctanoyl-CoA + Nicotinamide adenine dinucleotide | cytosol | 1.1.1.35 | (BATR132_RS09540 and (WP_003327006.1 or BATR132_RS09540)) or (WP_003327006.1 or BATR132_RS09540) | -
3-hydroxyacyl-CoA dehydratase (3-hydroxyoctanoyl-CoA) | (S)-3-Hydroxyoctanoyl-CoA <=> Water + trans-Oct-2-enoyl-CoA | cytosol | 4.2.1.17 | WP_003328841.1 or WP_003327763.1 or BATR132_RS09040 or WP_003328842.1 or BATR132_RS13200 or WP_003325180.1 or WP_003327703.1 | -
3-hydroxyacyl-CoA dehydrogenase (3-oxodecanoyl-CoA) | 3-Oxodecanoyl-CoA + proton + Nicotinamide adenine dinucleotide - reduced <=> (S)-3-Hydroxydecanoyl-CoA + Nicotinamide adenine dinucleotide | cytosol | 1.1.1.35 | ((BATR132_RS09540 or WP_003327006.1) and BATR132_RS09540) or (BATR132_RS09540 or WP_003327006.1) | -
3-hydroxyacyl-CoA dehydratase (3-hydroxydecanoyl-CoA) | (S)-3-Hydroxydecanoyl-CoA <=> trans-Dec-2-enoyl-CoA + Water | cytosol | 4.2.1.17 | WP_003325180.1 or WP_003327703.1 or WP_003328841.1 or WP_003327763.1 or BATR132_RS13200 or WP_003328842.1 or BATR132_RS09040 | -
3-hydroxyacyl-CoA dehydrogenase (3-oxododecanoyl-CoA) | 3-Oxododecanoyl-CoA + proton + Nicotinamide adenine dinucleotide - reduced <=> (S)-3-Hydroxydodecanoyl-CoA + Nicotinamide adenine dinucleotide | cytosol | 1.1.1.35 | ((BATR132_RS09540 or WP_003327006.1) and BATR132_RS09540) or (WP_003327006.1 or BATR132_RS09540) | -
3-hydroxyacyl-CoA dehydratase (3-hydroxydodecanoyl-CoA) | (S)-3-Hydroxydodecanoyl-CoA <=> trans-Dodec-2-enoyl-CoA + Water | cytosol | 4.2.1.17 | WP_003325180.1 or WP_003327703.1 or WP_003327763.1 or WP_003328841.1 or WP_003328842.1 or BATR132_RS13200 or BATR132_RS09040 | -
3-hydroxyacyl-CoA dehydrogenase (3-oxotetradecanoyl-CoA) | 3-Oxotetradecanoyl-CoA + proton + Nicotinamide adenine dinucleotide - reduced <=> (S)-3-Hydroxytetradecanoyl-CoA + Nicotinamide adenine dinucleotide | cytosol | 1.1.1.35 | ((WP_003327006.1 or BATR132_RS09540) and BATR132_RS09540) or (BATR132_RS09540 or WP_003327006.1) | -
3-hydroxyacyl-CoA dehydratase (3-hydroxytetradecanoyl-CoA) | (S)-3-Hydroxytetradecanoyl-CoA <=> Water + trans-Tetradec-2-enoyl-CoA | cytosol | 4.2.1.17 | WP_003328841.1 or WP_003327763.1 or BATR132_RS13200 or WP_003328842.1 or BATR132_RS09040 or WP_003325180.1 or WP_003327703.1 | -
3-hydroxyacyl-CoA dehydrogenase (3-oxohexadecanoyl-CoA) | 3-oxopalmitoyl-CoA(4-) + proton + Nicotinamide adenine dinucleotide - reduced <=> (S)-3-Hydroxyhexadecanoyl-CoA + Nicotinamide adenine dinucleotide | cytosol | 1.1.1.35 | ((BATR132_RS09540 or WP_003327006.1) and BATR132_RS09540) or (BATR132_RS09540 or WP_003327006.1) | -
3-hydroxyacyl-CoA dehydratase (3-hydroxyhexadecanoyl-CoA) | (S)-3-Hydroxyhexadecanoyl-CoA <=> Water + trans-Hexadec-2-enoyl-CoA | cytosol | 4.2.1.17 | WP_003327763.1 or WP_003328841.1 or WP_003328842.1 or BATR132_RS13200 or BATR132_RS09040 or WP_003325180.1 or WP_003327703.1 | -
3-hydroxyadipyl-CoA dehydrogenase (NADH) | (3S)-3-Hydroxyadipyl-CoA + Nicotinamide adenine dinucleotide => proton + Nicotinamide adenine dinucleotide - reduced + 3-Oxoadipyl-CoA | cytosol | 1.1.1.35 | ((WP_003327006.1 or BATR132_RS09540) and BATR132_RS09540) or (WP_003327006.1 or BATR132_RS09540) | -
beta-ketoacyl-ACP synthase | Acetyl-ACP + proton + Malonyl-[acyl-carrier protein] => acyl carrier protein + Acetoacetyl-ACP + Carbon dioxide | cytosol | 2.3.1.41 | (BATR132_RS03590 or BATR132_RS18875) and (BATR132_RS03595 or BATR132_RS04135) | -
3-oxoacyl-[acyl-carrier-protein] reductase (n-C4:0) | Acetoacetyl-ACP + proton + Nicotinamide adenine dinucleotide phosphate - reduced <=> (3R)-3-Hydroxyacyl-[acyl-carrier protein] + Nicotinamide adenine dinucleotide phosphate | cytosol | 1.1.1.100 | BATR132_RS08405 or BATR132_RS12570 or BATR132_RS15410 or BATR132_RS18885 or BATR132_RS07500 | -

Subsystem: Fatty acid synthesis